Phospholipid Biosynthesis CL(10:0/18:1(9Z)/10:0/18:1(9Z)) (SMP0561871)

Organism: Escherichia coli (strain ATCC 55124 / KO11)
Category: Metabolite Pathway / Metabolic

Summary
Phospholipids are membrane components in E. coli. The major phospholipids of E. coli are phosphatidylethanolamine, phosphatidylglycerol, and cardiolipin. All phospholipids contain sn-glycerol-3-phosphate esterified with fatty acids at the sn-1 and sn-2 positions. The reaction starts from a glycerone phosphate (dihydroxyacetone phosphate) produced in glycolysis. The glycerone phosphate is transformed into an sn-glycerol 3-phosphate (glycerol 3 phosphate) by NADPH-driven glycerol-3-phosphate dehydrogenase. sn-Glycerol 3-phosphate is transformed to a 1-acyl-sn-glycerol 3-phosphate (lysophosphatidic acid). This can be achieved by an sn-glycerol-3-phosphate acyltransferase that interacts either with a long-chain acyl-CoA or with an acyl-[acp]. The 1-acyl-sn-glycerol 3-phosphate is transformed into a 1,2-diacyl-sn-glycerol 3-phosphate (phosphatidic acid) through a 1-acylglycerol-3-phosphate O-acyltransferase. This compound is then converted into a CPD-diacylglycerol through a CTP phosphatidate cytididyltransferase. CPD-diacylglycerol can be transformed either into an L-1-phosphatidylserine or an L-1-phosphatidylglycerol-phosphate through a phosphatidylserine synthase or a phosphatidylglycerophosphate synthase, respectively. The L-1-phosphatidylserine transforms into L-1-phosphatidylethanolamine through a phosphatidylserine decarboxylase. On the other hand, L-1-phosphatidylglycerol-phosphate gets transformed into an L-1-phosphatidyl-glycerol through a phosphatidylglycerophosphatase. These 2 products combine to produce a cardiolipin and an ethanolamine. The L-1 phosphatidyl-glycerol can also interact with cardiolipin synthase resulting in a glycerol and a cardiolipin.

References
PMID 8041620, PMID 9278503, PMID 16738553, PMID 10074094, PMID 6251087, PMID 6997313, PMID 1557036, PMID 2995358, PMID 2002065, PMID 9205837, PMID 3042771, PMID 7610040, PMID 3003065, PMID 8195097, PMID 9097040, PMID 2846511, PMID 8940025